Organism: Mus musculus
Category: Metabolite Pathway / Metabolic

Description:
A triglyceride (TG, triacylglycerol, TAG, or triacylglyceride) is an ester derived from glycerol and three fatty acids. Triglycerides are the main constituents of body fat in humans and other animals, as well as vegetable fat. They are also present in the blood to enable the bidirectional transference of adipose fat and blood glucose from the liver, and are a major component of human skin oils (Wikipedia). De novo biosynthesis of triglycerides is also known as the phosphatidic acid pathway, and it is mainly associated with the liver and adipose tissue. All membrane-localized enzymes are coloured dark green in the image. First, dihydroxyacetone phosphate (or glycerone phosphate) from glycolysis is used by the cytosolic enzyme glycerol-3-phosphate dehydrogenase [NAD(+)] to synthesize sn-glycerol 3-phosphate. Second, the mitochondrial outer membrane enzyme glycerol-3-phosphate acyltransferase esterifies an acyl-group to the sn-1 position of sn-glycerol 3-phosphate to form 1-acyl-sn-glycerol 3-phosphate (lysophosphatidic acid or LPA). The next three steps are localized to the endoplasmic reticulum membrane. The enzyme 1-acyl-sn-glycerol-3-phosphate acyltransferase converts LPA into phosphatidic acid (1,2-diacyl-sn-glycerol 3-phosphate) by esterifying an acyl-group to the sn-2 position of the glycerol backbone. Next, magnesium-dependent phosphatidate phosphatase catalyzes the conversion of phosphatidic acid into diacylglycerol. Last, the enzyme diacylglycerol O-acyltransferase synthesizes triacylglycerol from diacylglycerol and a fatty acyl-CoA.

Proteins:
Diacylglycerol O-acyltransferase 1 (Dgat1, Q9Z2A7); Glycerol-3-phosphate acyltransferase 1, mitochondrial (Gpam, Q61586); Phosphatidate phosphatase LPIN1 (Lpin1, Q91ZP3); 1-acyl-sn-glycerol-3-phosphate acyltransferase beta (Agpat2, Q8K3K7); Glycerol-3-phosphate dehydrogenase [NAD(+)], cytoplasmic (Gpd1, P13707)

Metabolites:
Coenzyme A; DG(18:3(9Z,12Z,15Z)/20:3(5Z,8Z,11Z)/0:0); Dihydroxyacetone phosphate; Glycerol 3-phosphate; Hydrogen Ion; LPA(18:3(9Z,12Z,15Z)/0:0); Meadoyl-CoA; NAD; NADH; PA(18:3(9Z,12Z,15Z)/20:3(5Z,8Z,11Z)); Phosphate; TG(18:3(9Z,12Z,15Z)/20:3(5Z,8Z,11Z)/24:0); Tetracosanoyl-CoA; Water; alpha-Linolenoyl-CoA

Steps:
1. NADH + Dihydroxyacetone phosphate + Hydrogen Ion => NAD + Glycerol 3-phosphate; catalyst: Glycerol-3-phosphate dehydrogenase [NAD(+)], cytoplasmic (Gpd1)
2. alpha-Linolenoyl-CoA + Glycerol 3-phosphate => Coenzyme A + LPA(18:3(9Z,12Z,15Z)/0:0); catalyst: Glycerol-3-phosphate acyltransferase 1, mitochondrial (Gpam)
3. Transport: LPA(18:3(9Z,12Z,15Z)/0:0) [Mitochondrial Outer Membrane] => LPA(18:3(9Z,12Z,15Z)/0:0) [Endoplasmic Reticulum Membrane]
4. Meadoyl-CoA + LPA(18:3(9Z,12Z,15Z)/0:0) => Coenzyme A + PA(18:3(9Z,12Z,15Z)/20:3(5Z,8Z,11Z)); catalyst: 1-acyl-sn-glycerol-3-phosphate acyltransferase beta (Agpat2)
5. Water + PA(18:3(9Z,12Z,15Z)/20:3(5Z,8Z,11Z)) => DG(18:3(9Z,12Z,15Z)/20:3(5Z,8Z,11Z)/0:0) + Phosphate; catalyst: Phosphatidate phosphatase LPIN1 (Lpin1)
6. Tetracosanoyl-CoA + DG(18:3(9Z,12Z,15Z)/20:3(5Z,8Z,11Z)/0:0) => Coenzyme A + TG(18:3(9Z,12Z,15Z)/20:3(5Z,8Z,11Z)/24:0); catalyst: Diacylglycerol O-acyltransferase 1 (Dgat1)

Linked pathways:
Glycolysis via Dihydroxyacetone phosphate

References:
PMID 8944226, PMID 3027100, PMID 3755721, PMID 3015943, PMID 11792863, PMID 11138012, PMID 16141072

Pathway: De Novo Triacylglycerol Biosynthesis TG(18:3(9Z,12Z,15Z)/20:3(5Z,8Z,11Z)/24:0) (SMP0067170, PW068180)